Toluene degradation in Neisseria sicca
Subsystem of 490.6 (emmamglass/Bacterial_Pathogens_GENRE_Database), a genome-scale metabolic model of Neisseria sicca. It holds 4 reactions and 6 genes.
The model file names no subsystems; reactions are grouped by the subsystem or pathway that their identifiers have in BiGG, VMH, KEGG or MetaCyc, so a group may be only a fragment of its pathway.
Identifiers like aql:BXU06_16840 are KEGG genes, often of other species, which seem to stand in for this genome's matching genes.

reaction | equation | compartment | EC | gene rule | PMID
rxn02540_c: Toluene,NADPH:oxogen oxidoreductase (2-hydroxylating) | O2 + Toluol + NADPH + H+ -> o-Cresol + H2O + NADP | cytosol | 1.14.13.7 | aql:BXU06_16840 or aql:BXU06_12775 or goq:ACH46_03545 | -
rxn02577_c: o-Cresol,NADPH:oxogen oxidoreductase (2-hydroxylating) | NADPH + O2 + H+ + o-Cresol -> 3-Methylcatechol + H2O + NADP | cytosol | 1.14.13.7 | aql:BXU06_16840 or aql:BXU06_12775 or goq:ACH46_03545 | -
rxn16084_c: Dienelactone Hydrolase | 2-Chloro-5-methyl-cis-dienelactone + H2O <-> 2-Chloro-5-methylmaleylacetate + H+ | cytosol | 3.1.1.45 | xba:C7S18_18470 or lug:FPZ22_12545 or llu:AKJ09_01258 | -
rxn16082_c: Dienelactone Hydrolase | 3-Chloro-2-methylmaleylacetate + H+ -> 3-Chloro-2-methyldienelactone + H2O | cytosol | 3.1.1.45 | xba:C7S18_18470 or lug:FPZ22_12545 or llu:AKJ09_01258 | -

Genes: aql:BXU06_16840, aql:BXU06_12775, goq:ACH46_03545, xba:C7S18_18470, lug:FPZ22_12545, llu:AKJ09_01258